One subsystem of Path2Models BMID000000142514, a genome-scale metabolic model of Corynebacterium pseudotuberculosis 267: 7 reactions and 4 genes.
The model assigns no subsystems; reactions are grouped by the KEGG pathway of their KEGG reaction, so a group may be only a fragment of its pathway. Arrows are two-way because the pipeline did not curate directions.

1. (S)-Hydroxyhexanoyl-CoA hydro-lyase, EC 4.2.1.-, 4.2.1.17, 4.2.1.74
   H2O + trans-hex-2-enoyl-CoA ⇌ (S)-3-hydroxyhexanoyl-CoA  (intracellular)
   Genes: Cp267_0639

2. (S)-Hydroxyoctanoyl-CoA hydro-lyase, EC 4.2.1.17, 4.2.1.74
   H2O + trans-oct-2-enoyl-CoA ⇌ (S)-3-hydroxyoctanoyl-CoA  (intracellular)
   Genes: Cp267_0639

3. (S)-Hydroxydecanoyl-CoA hydro-lyase, EC 4.2.1.17, 4.2.1.74
   H2O + trans-dec-2-enoyl-CoA ⇌ (S)-3-hydroxydecanoyl-CoA  (intracellular)
   Genes: Cp267_0639

4. (S)-3-Hydroxydodecanoyl-CoA hydro-lyase, EC 4.2.1.17, 4.2.1.74
   H2O + trans-dodec-2-enoyl-CoA(4-) ⇌ (S)-3-hydroxylauroyl-CoA  (intracellular)
   Genes: Cp267_0639

5. (S)-3-Hydroxytetradecanoyl-CoA hydro-lyase, EC 4.2.1.17, 4.2.1.74
   H2O + trans-tetradec-2-enoyl-CoA ⇌ (S)-3-hydroxytetradecanoyl-CoA  (intracellular)
   Genes: Cp267_0639

6. (S)-3-Hydroxyhexadecanoyl-CoA hydro-lyase, EC 4.2.1.17, 4.2.1.74
   H2O + (E)-hexadec-2-enoyl-CoA ⇌ (S)-3-hydroxypalmitoyl-CoA  (intracellular)
   Genes: Cp267_0639

7. Palmitoyl-CoA hydrolase, EC 3.1.2.2, 3.1.2.22
   H2O + palmitoyl-CoA ⇌ H(+) + palmitate + CoA  (intracellular)
   Genes: Cp267_1232 or Cp267_0270 or Cp267_1597

Subsystem: Fatty acid elongation